Stanieria-Cyanosphaera (paromita98/RECONSTRUCTION-OF-GENOME-SCALE-METABOLIC-MODEL): ATP biosynthesis
Organism: Stanieria cyanosphaera
3 reactions and 7 genes.

- H2O + ATP => Phosphate + H+ + ADP in the cytosol. ATP phosphohydrolase (protein-secreting) (EC 7.1.2.2, 3.6.3.14), encoded by NC_019748_1_3659313_3657898 or NC_019748_1_125897_126688 or NC_019748_1_1510706_1512169 or NC_019748_1_2039698_2038235 or NC_019748_1_2437356_2436187 or NC_019748_1_357924_359420 or NC_019748_1_871704_873170.
- Phosphate [cytosol] + ADP [cytosol] + 4 H+ [extracellular space] => H2O [cytosol] + 3 H+ [cytosol] + ATP [cytosol]. F(1)-ATPase (EC 7.1.2.2, 3.6.3.14), encoded by NC_019748_1_3659313_3657898.
- H2O [cytosol] + 2 H+ [cytosol] + ATP [cytosol] => Phosphate [cytosol] + ADP [cytosol] + 3 H+ [extracellular space]. ATP synthase (three protons for one ATP) (EC 7.1.2.2, 3.6.3.14), encoded by NC_019748_1_3659313_3657898.